One subsystem of Path2Models BMID000000140552, a genome-scale metabolic model of Ureaplasma parvum serovar 3 (strain ATCC 27815 / 27 / NCTC 11736): 1 reaction.
The model assigns no subsystems; reactions are grouped by the KEGG pathway of their KEGG reaction, so a group may be only a fragment of its pathway. Arrows are two-way because the pipeline did not curate directions.

1. acetaldehyde:NAD+ oxidoreductase (CoA-acetylating), EC 1.2.1.10
   H(+) + NADH(2-) + acetyl-CoA(4-) <=> CoA + acetaldehyde + NAD(+)  (intracellular)
   KEGG R00228

Subsystem: Benzoate degradation